Metabolic pathways - Ancylobacter sp. TS-1 (part 7 of 7)
KEGG pathway anc01100
Organism: Ancylobacter sp. TS-1 (Prokaryotes > Bacteria > Alphaproteobacteria > Ancylobacter)
The steps and any description are KEGG's general ones. This genome's genes are matched to them by orthology.

Further reactions:
sn-Glycerol 3-phosphate <=> Glycerol. ATP + Glycerol <=> ADP + sn-Glycerol 3-phosphate (R00847, EC 2.7.1.30). Catalysed by glycerol kinase: glpK (GBB76_14310), GBB76_15645.
sn-Glycerol 3-phosphate <=> Glycerone phosphate. sn-Glycerol 3-phosphate + FAD <=> Glycerone phosphate + FADH2 (R00848, EC 1.1.5.3). Catalysed by glycerol-3-phosphate dehydrogenase: GBB76_14345, GBB76_15655.
sn-Glycerol 3-phosphate <=> 1-Acyl-sn-glycerol 3-phosphate. Acyl phosphate + sn-Glycerol 3-phosphate <=> 1-Acyl-sn-glycerol 3-phosphate + Orthophosphate (R12241, EC 2.3.1.275). Catalysed by acyl phosphate:glycerol-3-phosphate acyltransferase: plsY (GBB76_03165).
Taurocholate <=> Cholic acid. Taurocholate + H2O <=> Cholic acid + Taurine (R02797, EC 3.5.1.24). Catalysed by choloylglycine hydrolase: GBB76_05275.
Glycocholate <=> Cholic acid. Glycocholate + H2O <=> Cholic acid + Glycine (R05835, EC 3.5.1.24). Catalysed by choloylglycine hydrolase: GBB76_05275.
Phosphatidylethanolamine <=> Phosphatidate. Phosphatidylethanolamine + H2O <=> Ethanolamine + Phosphatidate (R02051, EC 3.1.4.4). Catalysed by phospholipase D1/2: GBB76_04050.
Ethanolamine <=> Acetaldehyde. Ethanolamine <=> Acetaldehyde + Ammonia (R00749, EC 4.3.1.7). Catalysed by ethanolamine ammonia-lyase large subunit: eutB (GBB76_03385); ethanolamine ammonia-lyase small subunit: eutC (GBB76_03390).
CDP-diacylglycerol <=> Phosphatidylglycerophosphate. CDP-diacylglycerol + sn-Glycerol 3-phosphate <=> CMP + Phosphatidylglycerophosphate (R01801, EC 2.7.8.5). Catalysed by CDP-diacylglycerol---glycerol-3-phosphate 3-phosphatidyltransferase: pgsA (GBB76_07005).
Cardiolipin <=> Phosphatidylglycerol. 2 Phosphatidylglycerol <=> Cardiolipin + Glycerol (R07390, EC 2.7.8.-). Catalysed by cardiolipin synthase A/B: GBB76_17500.
D-Glucose 6-phosphate <=> D-Glucose. ATP + D-Glucose <=> ADP + D-Glucose 6-phosphate (R00299, EC 2.7.1.2). Catalysed by glucokinase: GBB76_08620.
D-Glucose 6-phosphate <=> D-Fructose 6-phosphate (R00771, EC 5.3.1.9). Catalysed by glucose-6-phosphate isomerase: GBB76_06135.
D-Ornithine <=> 5-Amino-2-oxopentanoic acid. D-Ornithine + 2-Oxo acid <=> 5-Amino-2-oxopentanoic acid + D-Amino acid (R02459, EC 2.6.1.21). Catalysed by D-alanine transaminase: GBB76_04515.
Glutathione <=> Cys-Gly. Glutathione + H2O <=> Cys-Gly + L-Glutamate (R00494, EC 3.4.19.13). Catalysed by gamma-glutamyltranspeptidase / glutathione hydrolase: ggt (GBB76_06890).
Cys-Gly <=> Glycine + L-Cysteine. Cys-Gly + H2O <=> L-Cysteine + Glycine (R00899, EC 3.4.11.1, 3.4.11.2). Catalysed by leucyl aminopeptidase: GBB76_02000, GBB76_16145; aminopeptidase N: pepN (GBB76_00715).
Glutathione <=> (5-L-Glutamyl)-L-amino acid. Glutathione + L-Amino acid <=> Cys-Gly + (5-L-Glutamyl)-L-amino acid (R01262, EC 2.3.2.2). Catalysed by gamma-glutamyltranspeptidase / glutathione hydrolase: ggt.
Glutathione <=> R-S-Glutathione. RX + Glutathione <=> Halide + R-S-Glutathione (R03522, EC 2.5.1.18). Catalysed by glutathione S-transferase: GBB76_03025, GBB76_06695, GBB76_06760, GBB76_06970, GBB76_13195, GBB76_13965.
R-S-Glutathione <=> R-S-Cysteinylglycine. R-S-Glutathione + H2O <=> R-S-Cysteinylglycine + L-Glutamate (R03916, EC 2.3.2.2). Catalysed by gamma-glutamyltranspeptidase / glutathione hydrolase: ggt.
R-S-Cysteinylglycine <=> S-Substituted L-cysteine. R-S-Cysteinylglycine + H2O <=> S-Substituted L-cysteine + Glycine (R04951, EC 3.4.11.1, 3.4.11.2). Catalysed by leucyl aminopeptidase: GBB76_02000, GBB76_16145; aminopeptidase N: pepN.
Glutathione disulfide <=> Glutathione. 2 Glutathione + NADP+ <=> Glutathione disulfide + NADPH + H+ (R00115, EC 1.8.1.7). Catalysed by glutathione reductase (NADPH): gor (GBB76_01280).
Glutathione <=> 5-Oxoproline + Cys-Gly. Glutathione <=> Cys-Gly + 5-Oxoproline (R11861, EC 4.3.2.7). Catalysed by glutathione-specific gamma-glutamylcyclotransferase: GBB76_11140.
Glutathione disulfide <=> Glutathione. 2 Glutathione + ROOH <=> Glutathione disulfide + H2O + ROH (R12578, EC 1.11.1.27). Catalysed by glutaredoxin/glutathione-dependent peroxiredoxin: GBB76_09315.
Peptide <=> L-Proline. Peptide + H2O <=> L-Proline + Peptide (R00135, EC 3.4.11.5). Catalysed by proline iminopeptidase: GBB76_14150, pip (GBB76_15095).
(R)-Malate <=> Pyruvate. (R)-Malate + NAD+ <=> Pyruvate + CO2 + NADH + H+ (R00215, EC 1.1.1.83). Catalysed by tartrate dehydrogenase/decarboxylase / D-malate dehydrogenase: GBB76_00980, GBB76_15785.
4-Hydroxy-2-oxoglutarate <=> Glyoxylate. 4-Hydroxy-2-oxoglutarate <=> Pyruvate + Glyoxylate (R00470, EC 4.1.3.42). Catalysed by 2-dehydro-3-deoxyphosphogluconate aldolase / (4S)-4-hydroxy-2-oxoglutarate aldolase: eda.
L-Asparagine <=> L-Aspartate. L-Asparagine + H2O <=> L-Aspartate + Ammonia (R00485, EC 3.5.1.1). Catalysed by L-asparaginase: GBB76_13310.
Formamide <=> Ammonia. Formamide + H2O <=> Formate + Ammonia (R00524, EC 3.5.1.49). Catalysed by formamidase: GBB76_06880.
Nitrile <=> Ammonia. Nitrile + 2 H2O <=> Carboxylate + Ammonia (R00540, EC 3.5.5.1). Catalysed by nitrilase: GBB76_12220.
ITP <=> IMP. ITP + H2O <=> IMP + Diphosphate (R00720, EC 3.6.1.66). Catalysed by XTP/dITP diphosphohydrolase: GBB76_12965; nucleoside triphosphate diphosphatase: mazG.
ITP <=> IDP. ATP + IDP <=> ADP + ITP (R00722, EC 2.7.4.6). Catalysed by nucleoside-diphosphate kinase: GBB76_02035.
Ethanol <=> Acetaldehyde. Ethanol + NAD+ <=> Acetaldehyde + NADH + H+ (R00754, EC 1.1.1.1). Catalysed by S-(hydroxymethyl)glutathione dehydrogenase / alcohol dehydrogenase: GBB76_08010, GBB76_18285; alcohol dehydrogenase, propanol-preferring: GBB76_09845.
Dolichyl phosphate D-mannose <=> GDP-mannose + Dolichyl phosphate. GDP-mannose + Dolichyl phosphate <=> GDP + Dolichyl phosphate D-mannose (R01009, EC 2.4.1.83). Catalysed by dolichol-phosphate mannosyltransferase: GBB76_09575.
ADP-ribose <=> D-Ribose 5-phosphate. ADP-ribose + H2O <=> AMP + D-Ribose 5-phosphate (R01054, EC 3.6.1.13, 3.6.1.-). Catalysed by ADP-ribose diphosphatase: GBB76_16130.
O-Acetyl-L-homoserine <=> L-Homocysteine. O-Acetyl-L-homoserine + Hydrogen sulfide <=> L-Homocysteine + Acetate (R01287, EC 2.5.1.49). Catalysed by O-acetylhomoserine (thiol)-lyase: GBB76_06035.
Acyl-[acyl-carrier protein] <=> trans-2,3-Dehydroacyl-[acyl-carrier protein]. Acyl-[acyl-carrier protein] + NADP+ <=> trans-2,3-Dehydroacyl-[acyl-carrier protein] + NADPH + H+ (R01404, EC 1.3.1.10). Catalysed by enoyl-[acyl-carrier protein] reductase I: fabI.
5-Methylcytosine <=> Thymine. 5-Methylcytosine + H2O <=> Thymine + Ammonia (R01411, EC 3.5.4.1). Catalysed by cytosine/creatinine deaminase: GBB76_06385, GBB76_08750.
D-Xylose <=> D-Xylulose (R01432, EC 5.3.1.5). Catalysed by xylose isomerase: xylA.
Cob(I)alamin <=> Cobamide coenzyme. ATP + Cob(I)alamin <=> Triphosphate + Cobamide coenzyme (R01492, EC 2.5.1.17). Catalysed by cob(I)alamin adenosyltransferase: GBB76_11365; cob(I)alamin adenosyltransferase: cobO.
Deoxycytidine <=> dCMP. dCMP + H2O <=> Deoxycytidine + Orthophosphate (R01664, EC 3.1.3.5, 3.1.3.89). Catalysed by 5'/3'-nucleotidase: surE; 5'-nucleotidase: GBB76_13570.
Pyridoxal <=> Pyridoxamine. Pyridoxamine + H2O + Oxygen <=> Pyridoxal + Ammonia + Hydrogen peroxide (R01710, EC 1.4.3.5). Catalysed by pyridoxamine 5'-phosphate oxidase: pdxH.
Pyridoxal <=> Pyridoxine. Pyridoxine + Oxygen <=> Pyridoxal + Hydrogen peroxide (R01711, EC 1.4.3.5). Catalysed by pyridoxamine 5'-phosphate oxidase: pdxH.
(R)-S-Lactoylglutathione <=> (R)-Lactate. (R)-S-Lactoylglutathione + H2O <=> Glutathione + (R)-Lactate (R01736, EC 3.1.2.6). Catalysed by hydroxyacylglutathione hydrolase: GBB76_06375, gloB (GBB76_08235).
O-Acetyl-L-homoserine <=> L-Homoserine. Acetyl-CoA + L-Homoserine <=> CoA + O-Acetyl-L-homoserine (R01776, EC 2.3.1.31). Catalysed by homoserine O-acetyltransferase/O-succinyltransferase: GBB76_11455.
O-Acetyl-L-homoserine <=> L-Homocysteine. O-Acetyl-L-homoserine + Thiosulfate + Thioredoxin + H+ <=> L-Homocysteine + Sulfite + Thioredoxin disulfide + Acetate (R02026). Catalysed by cystathionine gamma-synthase: GBB76_15965; O-acetylhomoserine (thiol)-lyase: GBB76_06035.
Imidazole-4-acetaldehyde <=> Imidazole-4-acetate. Imidazole-4-acetaldehyde + NAD+ + H2O <=> Imidazole-4-acetate + NADH + H+ (R04065, EC 1.2.1.3). Catalysed by aldehyde dehydrogenase (NAD+): GBB76_10230, GBB76_12580.
N-Methylhistamine <=> Methylimidazole acetaldehyde. N-Methylhistamine + H2O + Oxygen <=> Methylimidazole acetaldehyde + Ammonia + Hydrogen peroxide (R04674, EC 1.4.3.4). Catalysed by monoamine oxidase: GBB76_09375.
Nicotinamide-beta-riboside <=> Nicotinamide D-ribonucleotide. Nicotinamide D-ribonucleotide + H2O <=> Nicotinamide-beta-riboside + Orthophosphate (R02323, EC 3.1.3.5). Catalysed by 5'/3'-nucleotidase: surE.
Nicotinamide D-ribonucleotide <=> NAD+. NAD+ + H2O <=> AMP + Nicotinamide D-ribonucleotide (R00103, EC 3.6.1.22, 3.6.1.9). Catalysed by NAD+ diphosphatase: nudC; nucleoside triphosphate diphosphatase: mazG.
Nicotinamide D-ribonucleotide <=> Nicotinate D-ribonucleotide. Nicotinamide D-ribonucleotide + H2O <=> Nicotinate D-ribonucleotide + Ammonia (R02322, EC 3.5.1.42). Catalysed by nicotinamide-nucleotide amidase: GBB76_04560.
2,4-Diketo-3-deoxy-L-fuconate <=> (S)-Lactate. 2,4-Diketo-3-deoxy-L-fuconate + H2O <=> (S)-Lactate + Pyruvate (R10691, EC 3.7.1.26). Catalysed by 2,4-didehydro-3-deoxy-L-rhamnonate hydrolase: GBB76_14135.
Deoxyuridine <=> dUMP. dUMP + H2O <=> Deoxyuridine + Orthophosphate (R02102, EC 3.1.3.5, 3.1.3.89). Catalysed by 5'/3'-nucleotidase: surE; 5'-nucleotidase: GBB76_13570.
(R)-Lactaldehyde <=> Methylglyoxal. (R)-Lactaldehyde + NAD+ <=> Methylglyoxal + NADH + H+ (R02527, EC 1.1.1.79). Catalysed by glyoxylate/hydroxypyruvate reductase: GBB76_10215.
(R)-S-Lactoylglutathione <=> Methylglyoxal. (R)-S-Lactoylglutathione <=> Glutathione + Methylglyoxal (R02530, EC 4.4.1.5). Catalysed by lactoylglutathione lyase: gloA (GBB76_03485), GBB76_08315.
beta-D-Fructose 6-phosphate <=> alpha-D-Glucose 6-phosphate. alpha-D-Glucose 6-phosphate <=> beta-D-Fructose 6-phosphate (R02740, EC 5.3.1.9). Catalysed by glucose-6-phosphate isomerase: GBB76_06135.
3-Oxoacyl-[acyl-carrier protein] <=> (3R)-3-Hydroxyacyl-[acyl-carrier protein]. (3R)-3-Hydroxyacyl-[acyl-carrier protein] + NADP+ <=> 3-Oxoacyl-[acyl-carrier protein] + NADPH + H+ (R02767, EC 1.1.1.100). Catalysed by 3-oxoacyl-[acyl-carrier protein] reductase: GBB76_01010, GBB76_01455, fabG, GBB76_11825, GBB76_14290, GBB76_18385.
(3R)-3-Hydroxyacyl-[acyl-carrier protein] <=> trans-2,3-Dehydroacyl-[acyl-carrier protein]. (3R)-3-Hydroxyacyl-[acyl-carrier protein] <=> trans-2,3-Dehydroacyl-[acyl-carrier protein] + H2O (R10208, EC 4.2.1.59). Catalysed by 3-hydroxyacyl-[acyl-carrier protein] dehydratase / trans-2-decenoyl-[acyl-carrier protein] isomerase: fabA; 3-hydroxyacyl-[acyl-carrier-protein] dehydratase: GBB76_01470, fabZ.
UDP-N-acetylmuramoyl-L-alanine <=> UDP-N-acetylmuramoyl-L-alanyl-D-glutamate. ATP + UDP-N-acetylmuramoyl-L-alanine + D-Glutamate <=> ADP + Orthophosphate + UDP-N-acetylmuramoyl-L-alanyl-D-glutamate (R02783, EC 6.3.2.9). Catalysed by UDP-N-acetylmuramoylalanine--D-glutamate ligase: GBB76_09645.
UDP-N-acetylmuramoyl-L-alanyl-gamma-D-glutamyl-L-lysine <=> UDPMurNAc(oyl-L-Ala-D-gamma-Glu-L-Lys-D-Ala-D-Ala). ATP + UDP-N-acetylmuramoyl-L-alanyl-gamma-D-glutamyl-L-lysine + D-Alanyl-D-alanine <=> ADP + Orthophosphate + UDPMurNAc(oyl-L-Ala-D-gamma-Glu-L-Lys-D-Ala-D-Ala) (R04573, EC 6.3.2.10). Catalysed by UDP-N-acetylmuramoyl-tripeptide--D-alanyl-D-alanine ligase: GBB76_09660.
UDPMurNAc(oyl-L-Ala-D-gamma-Glu-L-Lys-D-Ala-D-Ala) <=> MurAc(oyl-L-Ala-D-gamma-Glu-L-Lys-D-Ala-D-Ala)-diphospho-undecaprenol. UDPMurNAc(oyl-L-Ala-D-gamma-Glu-L-Lys-D-Ala-D-Ala) + di-trans,poly-cis-Undecaprenyl phosphate <=> UMP + MurAc(oyl-L-Ala-D-gamma-Glu-L-Lys-D-Ala-D-Ala)-diphospho-undecaprenol (R05629, EC 2.7.8.13). Catalysed by phospho-N-acetylmuramoyl-pentapeptide-transferase: GBB76_09655.
MurAc(oyl-L-Ala-D-gamma-Glu-L-Lys-D-Ala-D-Ala)-diphospho-undecaprenol <=> Undecaprenyl-diphospho-N-acetylmuramoyl-(N-acetylglucosamine)-L-alanyl-gamma-D-glutamyl-L-lysyl-D-alanyl-D-alanine. MurAc(oyl-L-Ala-D-gamma-Glu-L-Lys-D-Ala-D-Ala)-diphospho-undecaprenol + UDP-N-acetyl-alpha-D-glucosamine <=> Undecaprenyl-diphospho-N-acetylmuramoyl-(N-acetylglucosamine)-L-alanyl-gamma-D-glutamyl-L-lysyl-D-alanyl-D-alanine + UDP (R05662, EC 2.4.1.227). Catalysed by UDP-N-acetylglucosamine--N-acetylmuramyl-(pentapeptide) pyrophosphoryl-undecaprenol N-acetylglucosamine transferase: GBB76_09635.
XTP <=> Xanthosine 5'-phosphate. XTP + H2O <=> Xanthosine 5'-phosphate + Diphosphate (R02720, EC 3.6.1.66). Catalysed by XTP/dITP diphosphohydrolase: GBB76_12965.
5-Hydroxyindoleacetaldehyde <=> Serotonin. Serotonin + H2O + Oxygen <=> 5-Hydroxyindoleacetaldehyde + Ammonia + Hydrogen peroxide (R02908, EC 1.4.3.4). Catalysed by monoamine oxidase: GBB76_09375.
Pantetheine <=> Pantetheine 4'-phosphate. ATP + Pantetheine <=> ADP + Pantetheine 4'-phosphate (R02971, EC 2.7.1.33). Catalysed by type I pantothenate kinase: GBB76_12935.
UDP-N-acetylmuramoyl-L-alanine <=> UDP-N-acetylmuramate. ATP + UDP-N-acetylmuramate + L-Alanine <=> ADP + Orthophosphate + UDP-N-acetylmuramoyl-L-alanine (R03193, EC 6.3.2.8). Catalysed by UDP-N-acetylmuramate--alanine ligase: GBB76_09630.
O-Acetyl-L-homoserine <=> L-Cystathionine. O-Acetyl-L-homoserine + L-Cysteine <=> L-Cystathionine + Acetate (R03217, EC 2.5.1.48). Catalysed by cystathionine gamma-synthase: GBB76_15965.
4-Trimethylammoniobutanal <=> 4-Trimethylammoniobutanoate. 4-Trimethylammoniobutanal + NAD+ + H2O <=> 4-Trimethylammoniobutanoate + NADH + H+ (R03283, EC 1.2.1.3). Catalysed by aldehyde dehydrogenase (NAD+): GBB76_10230, GBB76_12580.
L-Hydroxylysine <=> 5-Phosphooxy-L-lysine. GTP + L-Hydroxylysine <=> GDP + 5-Phosphooxy-L-lysine (R03378, EC 2.7.1.81). Catalysed by hydroxylysine kinase: GBB76_18165.
2-Carboxy-2,5-dihydro-5-oxofuran-2-acetate <=> 2-Oxo-2,3-dihydrofuran-5-acetate. 2-Carboxy-2,5-dihydro-5-oxofuran-2-acetate <=> 2-Oxo-2,3-dihydrofuran-5-acetate + CO2 (R03470, EC 4.1.1.44). Catalysed by 4-carboxymuconolactone decarboxylase: GBB76_13135.
2',3'-Cyclic AMP <=> 3'-AMP. 2',3'-Cyclic AMP + H2O <=> 3'-AMP (R03537, EC 3.1.4.16). Catalysed by 2',3'-cyclic-nucleotide 2'-phosphodiesterase: GBB76_09190.
3'-AMP <=> Adenosine. 3'-AMP + H2O <=> Adenosine + Orthophosphate (R01562, EC 3.1.3.6). Catalysed by 5'/3'-nucleotidase: surE.
2',3'-Cyclic UMP <=> 3'-UMP. 2',3'-Cyclic UMP + H2O <=> 3'-UMP (R03538, EC 3.1.4.16). Catalysed by 2',3'-cyclic-nucleotide 2'-phosphodiesterase: GBB76_09190.
3'-UMP <=> Uridine. 3'-UMP + H2O <=> Uridine + Orthophosphate (R01877, EC 3.1.3.6). Catalysed by 5'/3'-nucleotidase: surE.
Carbamate <=> Carbamoyl phosphate. ATP + Carbamate <=> ADP + Carbamoyl phosphate (R01395, EC 2.7.2.2, 6.3.5.5). Catalysed by carbamate kinase: arcC; carbamoyl-phosphate synthase large subunit: carB; carbamoyl-phosphate synthase small subunit: carA.
L-Selenocysteine <=> L-Alanine + Hydrogen selenide. L-Selenocysteine + Reduced acceptor <=> Hydrogen selenide + L-Alanine + Acceptor (R03599, EC 4.4.1.16). Catalysed by cysteine desulfurase / selenocysteine lyase: sufS (GBB76_02295).
Hydrogen selenide <=> Selenophosphoric acid. ATP + Hydrogen selenide + H2O <=> AMP + Selenophosphoric acid + Orthophosphate (R03595, EC 2.7.9.3). Catalysed by selenide, water dikinase: selD (GBB76_11575).
Selenophosphoric acid <=> L-Selenocysteinyl-tRNA(Sec). L-Seryl-tRNA(Sec) + Selenophosphoric acid <=> L-Selenocysteinyl-tRNA(Sec) + Orthophosphate (R08219, EC 2.9.1.1). Catalysed by L-seryl-tRNA(Ser) seleniumtransferase: GBB76_11610.
Aminoacetone <=> Methylglyoxal. Aminoacetone + H2O + Oxygen <=> Methylglyoxal + Ammonia + Hydrogen peroxide (R02529, EC 1.4.3.4). Catalysed by monoamine oxidase: GBB76_09375.
Phylloquinone <=> Phylloquinol. Phylloquinone + NADH + H+ <=> Phylloquinol + NAD+ (R03816, EC 1.6.5.2). Catalysed by NAD(P)H dehydrogenase (quinone): GBB76_08760; NAD(P)H dehydrogenase (quinone): wrbA.
Glutaminyl-tRNA <=> L-Glutamyl-tRNA(Gln). Glutaminyl-tRNA + L-Glutamate + Orthophosphate + ADP <=> L-Glutamyl-tRNA(Gln) + L-Glutamine + ATP + H2O (R03905, EC 6.3.5.7). Catalysed by aspartyl-tRNA(Asn)/glutamyl-tRNA(Gln) amidotransferase subunit A: gatA (GBB76_03220), GBB76_16915; aspartyl-tRNA(Asn)/glutamyl-tRNA(Gln) amidotransferase subunit B: gatB (GBB76_03235); aspartyl-tRNA(Asn)/glutamyl-tRNA(Gln) amidotransferase subunit C: gatC (GBB76_03215).
2',3'-Cyclic CMP <=> 3'-CMP. 2',3'-Cyclic CMP + H2O <=> 3'-CMP (R03929, EC 3.1.4.16). Catalysed by 2',3'-cyclic-nucleotide 2'-phosphodiesterase: GBB76_09190.
3'-CMP <=> Cytidine. 3'-CMP + H2O <=> Cytidine + Orthophosphate (R02370, EC 3.1.3.6). Catalysed by 5'/3'-nucleotidase: surE.
3-Hydroxyisovaleryl-CoA <=> 3-Methylcrotonyl-CoA. 3-Hydroxyisovaleryl-CoA <=> 3-Methylcrotonyl-CoA + H2O (R04137, EC 4.2.1.17). Catalysed by enoyl-CoA hydratase: GBB76_00015.
2-Aminoethylphosphonate <=> Phosphonoacetaldehyde. 2-Aminoethylphosphonate + Pyruvate <=> Phosphonoacetaldehyde + L-Alanine (R04152, EC 2.6.1.37). Catalysed by 2-aminoethylphosphonate-pyruvate transaminase: GBB76_03290.
(2S,3S)-3-Hydroxy-2-methylbutanoyl-CoA <=> 2-Methylbut-2-enoyl-CoA. (2S,3S)-3-Hydroxy-2-methylbutanoyl-CoA <=> 2-Methylbut-2-enoyl-CoA + H2O (R04204, EC 4.2.1.17). Catalysed by enoyl-CoA hydratase: GBB76_00015.
trans-3-Hydroxy-L-proline <=> 1-Pyrroline-2-carboxylate. trans-3-Hydroxy-L-proline <=> 1-Pyrroline-2-carboxylate + H2O (R04374, EC 4.2.1.77). Catalysed by trans-L-3-hydroxyproline dehydratase: GBB76_15700.
O-1-Alk-1-enyl-2-acyl-sn-glycero-3-phosphoethanolamine <=> 2-Acyl-1-(1-alkenyl)-sn-glycero-3-phosphate. O-1-Alk-1-enyl-2-acyl-sn-glycero-3-phosphoethanolamine + H2O <=> 2-Acyl-1-(1-alkenyl)-sn-glycero-3-phosphate + Ethanolamine (R07385, EC 3.1.4.4). Catalysed by phospholipase D1/2: GBB76_04050.
Phenylpropanoate <=> cis-3-(Carboxy-ethyl)-3,5-cyclo-hexadiene-1,2-diol. Phenylpropanoate + Oxygen + NADH + H+ <=> cis-3-(Carboxy-ethyl)-3,5-cyclo-hexadiene-1,2-diol + NAD+ (R06782, EC 1.14.12.19). Catalysed by 3-phenylpropionate/trans-cinnamate dioxygenase ferredoxin reductase component: GBB76_12040, GBB76_17890.
5-Hydroxyindoleacetaldehyde <=> 5-Hydroxyindoleacetate. 5-Hydroxyindoleacetaldehyde + NAD+ + H2O <=> 5-Hydroxyindoleacetate + H+ + NADH (R04903, EC 1.2.1.3). Catalysed by aldehyde dehydrogenase (NAD+): GBB76_10230, GBB76_12580.
5-Hydroxykynurenamine <=> 4,6-Dihydroxyquinoline. 5-Hydroxykynurenamine + H2O + Oxygen <=> 4,6-Dihydroxyquinoline + Ammonia + Hydrogen peroxide + H2O (R04908, EC 1.4.3.4). Catalysed by monoamine oxidase: GBB76_09375.
L-Selenocysteine <=> L-Selenocystathionine. O-Phosphorylhomoserine + L-Selenocysteine <=> L-Selenocystathionine + Orthophosphate (R04944, EC 2.5.1.48). Catalysed by cystathionine gamma-synthase: GBB76_15965.
L-Selenocystathionine <=> Selenohomocysteine. L-Selenocystathionine + H2O <=> Selenohomocysteine + Ammonia + Pyruvate (R04941, EC 4.4.1.13). Catalysed by cysteine-S-conjugate beta-lyase: metC.
Selenohomocysteine <=> L-Selenomethionine. Selenohomocysteine + 5-Methyltetrahydropteroyltri-L-glutamate <=> L-Selenomethionine + Tetrahydropteroyltri-L-glutamate (R09365, EC 2.1.1.13). Catalysed by 5-methyltetrahydrofolate--homocysteine methyltransferase: metH.
L-Selenomethionine <=> Selenomethionyl-tRNA(Met). ATP + L-Selenomethionine + tRNA(Met) <=> AMP + Diphosphate + Selenomethionyl-tRNA(Met) (R04773, EC 6.1.1.10). Catalysed by methionyl-tRNA synthetase: GBB76_04480.
L-Selenocysteine <=> L-Selenocystathionine. O-Succinyl-L-homoserine + L-Selenocysteine <=> L-Selenocystathionine + Succinate (R04946, EC 2.5.1.48). Catalysed by cystathionine gamma-synthase: GBB76_15965.
2',3'-Cyclic GMP <=> Guanosine 3'-phosphate. 2',3'-Cyclic GMP + H2O <=> Guanosine 3'-phosphate (R05135, EC 3.1.4.16). Catalysed by 2',3'-cyclic-nucleotide 2'-phosphodiesterase: GBB76_09190.
Guanosine 3'-phosphate <=> Guanosine. Guanosine 3'-phosphate + H2O <=> Guanosine + Orthophosphate (R02148, EC 3.1.3.6). Catalysed by 5'/3'-nucleotidase: surE.
trans-3-Chloroacrylic acid <=> trans-3-Chloroallyl aldehyde. trans-3-Chloroallyl aldehyde + H2O <=> trans-3-Chloroacrylic acid + 2 H+ (R05237, EC 1.2.1.3). Catalysed by aldehyde dehydrogenase (NAD+): GBB76_10230, GBB76_12580.
trans-3-Chloroallyl aldehyde <=> trans-3-Chloro-2-propene-1-ol. trans-3-Chloro-2-propene-1-ol + NAD+ <=> trans-3-Chloroallyl aldehyde + NADH + H+ (R05233, EC 1.1.1.1). Catalysed by S-(hydroxymethyl)glutathione dehydrogenase / alcohol dehydrogenase: GBB76_08010, GBB76_18285; alcohol dehydrogenase, propanol-preferring: GBB76_09845.
cis-3-Chloroacrylic acid <=> cis-3-Chloroallyl aldehyde. cis-3-Chloroallyl aldehyde + H2O <=> cis-3-Chloroacrylic acid + 2 H+ (R05238, EC 1.2.1.3). Catalysed by aldehyde dehydrogenase (NAD+): GBB76_10230, GBB76_12580.
cis-3-Chloroallyl aldehyde <=> cis-3-Chloro-2-propene-1-ol. cis-3-Chloro-2-propene-1-ol + NAD+ <=> cis-3-Chloroallyl aldehyde + NADH + H+ (R05234, EC 1.1.1.1). Catalysed by S-(hydroxymethyl)glutathione dehydrogenase / alcohol dehydrogenase: GBB76_08010, GBB76_18285; alcohol dehydrogenase, propanol-preferring: GBB76_09845.
Chloroacetic acid <=> Chloroacetaldehyde. Chloroacetaldehyde + NAD+ + H2O <=> Chloroacetic acid + NADH + H+ (R05286, EC 1.2.1.3). Catalysed by aldehyde dehydrogenase (NAD+): GBB76_10230, GBB76_12580.
Chloroacetaldehyde <=> 2-Chloroethanol. 2-Chloroethanol + 2 Ferricytochrome cL <=> Chloroacetaldehyde + 2 Ferrocytochrome cL + 2 H+ (R09128, EC 1.1.2.7). Catalysed by methanol dehydrogenase (cytochrome c) subunit 1: GBB76_11850; methanol dehydrogenase (cytochrome c) subunit 2: GBB76_11865.
Chloroacetic acid <=> Glycolate. Chloroacetic acid + H2O <=> Glycolate + Hydrochloric acid (R05287, EC 3.8.1.3). Catalysed by haloacetate dehalogenase: GBB76_01040.
cis-2-Chloro-4-carboxymethylenebut-2-en-1,4-olide <=> 2-Chloromaleylacetate. cis-2-Chloro-4-carboxymethylenebut-2-en-1,4-olide + H2O <=> 2-Chloromaleylacetate (R05511, EC 3.1.1.45). Catalysed by carboxymethylenebutenolidase: GBB76_01190.
4-Chlorocatechol <=> 5-Chloro-2-hydroxymuconic semialdehyde. 4-Chlorocatechol + Oxygen <=> 5-Chloro-2-hydroxymuconic semialdehyde (R05406, EC 1.13.11.2). Catalysed by catechol 2,3-dioxygenase: GBB76_08925.
1-Carboxybiuret <=> Urea-1,3-dicarboxylate. 1-Carboxybiuret + H2O <=> Urea-1,3-dicarboxylate + Ammonia (R12333, EC 3.5.1.131). Catalysed by 1-carboxybiuret hydrolase: GBB76_00270.
Biuret <=> Urea-1-carboxylate. Biuret + H2O <=> Urea-1-carboxylate + Ammonia (R05563, EC 3.5.1.84). Catalysed by biuret amidohydrolase: GBB76_06935.
Cobalt-precorrin 3 <=> Cobalt-precorrin 4. Cobalt-precorrin 3 + S-Adenosyl-L-methionine <=> Cobalt-precorrin 4 + S-Adenosyl-L-homocysteine (R05809, EC 2.1.1.131). Catalysed by precorrin-3B C17-methyltransferase / cobalt-factor III methyltransferase: GBB76_07555.
L-Allothreonine <=> Glycine. L-Allothreonine <=> Glycine + Acetaldehyde (R06171, EC 4.1.2.48). Catalysed by threonine aldolase: GBB76_12205.
(R,R)-Tartaric acid <=> 2-Hydroxy-3-oxosuccinate. (R,R)-Tartaric acid + NAD+ <=> 2-Hydroxy-3-oxosuccinate + NADH + H+ (R06180, EC 1.1.1.93). Catalysed by tartrate dehydrogenase/decarboxylase / D-malate dehydrogenase: GBB76_00980, GBB76_15785.
4-Fluoromuconolactone <=> 2-Maleylacetate. 4-Fluoromuconolactone + H2O <=> 2-Maleylacetate + Hydrofluoric acid (R08121, EC 3.1.1.45). Catalysed by carboxymethylenebutenolidase: GBB76_01190.
Ethanol <=> Acetaldehyde. Ethanol + 2 Ferricytochrome cL <=> Acetaldehyde + 2 Ferrocytochrome cL + 2 H+ (R09127, EC 1.1.2.7). Catalysed by methanol dehydrogenase (cytochrome c) subunit 1: GBB76_11850; methanol dehydrogenase (cytochrome c) subunit 2: GBB76_11865.
Linamarin <=> Acetone cyanohydrin. Linamarin + H2O <=> Acetone cyanohydrin + beta-D-Glucose (R10040, EC 3.2.1.21). Catalysed by beta-glucosidase: GBB76_17765.
L-Allothreonine <=> L-2-Amino-3-oxobutanoic acid. L-Allothreonine + NADP+ <=> L-2-Amino-3-oxobutanoic acid + NADPH + H+ (R10851, EC 1.1.1.381). Catalysed by 3-hydroxy acid dehydrogenase / malonic semialdehyde reductase: GBB76_01375.
(S)-2-Aminobutanoate <=> 2-Oxobutanoate. (S)-2-Aminobutanoate + 2-Oxoglutarate <=> 2-Oxobutanoate + L-Glutamate (R10991, EC 2.6.1.42). Catalysed by branched-chain amino acid aminotransferase: GBB76_00315, GBB76_06290, GBB76_07020.
(S)-2-Aminobutanoate <=> gamma-L-Glutamyl-L-2-aminobutyrate. ATP + L-Glutamate + (S)-2-Aminobutanoate <=> ADP + Orthophosphate + gamma-L-Glutamyl-L-2-aminobutyrate (R10993, EC 6.3.2.2). Catalysed by glutamate---cysteine ligase: GBB76_16610.
gamma-L-Glutamyl-L-2-aminobutyrate <=> Ophthalmate. ATP + gamma-L-Glutamyl-L-2-aminobutyrate + Glycine <=> ADP + Orthophosphate + Ophthalmate (R10994, EC 6.3.2.3). Catalysed by glutathione synthase: gshB.
Oxamate <=> Oxalate. Oxamate + H2O <=> Oxalate + Ammonia (R11617, EC 3.5.1.126). Catalysed by oxamate amidohydrolase: GBB76_03305, GBB76_13535.
H. pylori KDO2-lipid IVA <=> Stearoyl-KDO2-lipid IVA. Octadecanoyl-[acyl-carrier protein] + H. pylori KDO2-lipid IVA <=> Stearoyl-KDO2-lipid IVA + Acyl-carrier protein (R12193, EC 2.3.1.-). Catalysed by Kdo2-lipid IVA lauroyltransferase/acyltransferase: GBB76_01445.
Acyl-[acyl-carrier protein] <=> Acyl phosphate. Acyl-[acyl-carrier protein] + Orthophosphate <=> Acyl phosphate + Acyl-carrier protein (R12240, EC 2.3.1.274). Catalysed by phosphate acyltransferase: plsX (GBB76_03765).
Daidzin <=> Daidzein. Daidzin + H2O <=> Daidzein + beta-D-Glucose (R13051, EC 3.2.1.21). Catalysed by beta-glucosidase: GBB76_17765.
Acyl-[acyl-carrier protein] + Malonyl-[acyl-carrier protein] <=> 3-Oxoacyl-[acyl-carrier protein] + CO2 + Acyl-carrier protein (R02768, EC 2.3.1.179, 2.3.1.41). Catalysed by 3-oxoacyl-[acyl-carrier-protein] synthase I: fabB; 3-oxoacyl-[acyl-carrier-protein] synthase II: GBB76_01460, GBB76_01465, fabF.

Other genes on the map:
ccoN (GBB76_10155): cytochrome-c oxidase, cbb3-type subunit I [K00404; EC 7.1.1.9]
ccoN (GBB76_15020): cytochrome-c oxidase, cbb3-type subunit I [K00404; EC 7.1.1.9]
ccoO (GBB76_10150): cytochrome-c oxidase, cbb3-type subunit II [K00405]
ccoO (GBB76_15025): cytochrome-c oxidase, cbb3-type subunit II [K00405]
ccoP (GBB76_10140): cytochrome-c oxidase, cbb3-type subunit III [K00406]
ccoP (GBB76_15035): cytochrome-c oxidase, cbb3-type subunit III [K00406]
GBB76_15030: CcoQ/FixQ family Cbb3-type cytochrome c oxidase assembly chaperone [K00407]
GBB76_07130: cytochrome b [K00410]
petA (GBB76_07135): ubiquinol-cytochrome c reductase iron-sulfur subunit [K00411; EC 7.1.1.8]
GBB76_07125: cytochrome c1 [K00413]
GBB76_14435: plasma-membrane proton-efflux P-type ATPase [K01535; EC 7.1.2.1]
GBB76_14850: F0F1 ATP synthase subunit A [K02108]
GBB76_14860: F0F1 ATP synthase subunit B [K02109]
GBB76_14865: ATP F0F1 synthase subunit B [K02109]
GBB76_14855: F0F1 ATP synthase subunit C [K02110]
GBB76_11505: F0F1 ATP synthase subunit alpha [K02111; EC 7.1.2.2, 7.2.2.1]
atpD (GBB76_11495): F0F1 ATP synthase subunit beta [K02112; EC 7.1.2.2, 7.2.2.1]
GBB76_11510: F0F1 ATP synthase subunit delta [K02113]
GBB76_11490: F0F1 ATP synthase subunit epsilon [K02114]
GBB76_11500: F0F1 ATP synthase subunit gamma [K02115]
GBB76_00055: cytochrome c oxidase assembly protein [K02258]
ctaD (GBB76_00040): cytochrome c oxidase subunit I [K02274; EC 7.1.1.9]
coxB (GBB76_00035): cytochrome c oxidase subunit II [K02275; EC 7.1.1.9]
GBB76_00060: cytochrome c oxidase subunit 3 [K02276; EC 7.1.1.9]
GBB76_10390: cytochrome o ubiquinol oxidase subunit III [K02299]
cyoD (GBB76_10385): cytochrome o ubiquinol oxidase subunit IV [K02300]
GBB76_09670: penicillin-binding protein 2 [K03587; EC 3.4.16.4]
mtgA (GBB76_08285): monofunctional biosynthetic peptidoglycan transglycosylase [K03814; EC 2.4.99.28]
GBB76_00430: PBP1A family penicillin-binding protein [K05366; EC 2.4.99.28, 3.4.16.4]
GBB76_02230: PBP1A family penicillin-binding protein [K05366; EC 2.4.99.28, 3.4.16.4]
GBB76_15170: PBP1A family penicillin-binding protein [K05366; EC 2.4.99.28, 3.4.16.4]
pbpC (GBB76_01485): penicillin-binding protein 1C [K05367; EC 2.4.99.28]
GBB76_04465: D-alanyl-D-alanine carboxypeptidase [K07258; EC 3.4.16.4]
GBB76_01665: c-type cytochrome [K08738]
GBB76_16100: c-type cytochrome [K08738]
moxJ (GBB76_11855): methanol oxidation system protein MoxJ [K16254]
moxG (GBB76_11860): cytochrome c(L), periplasmic [K16255]
GBB76_11880: nonribosomal peptide synthetase MxaA [K16256]
GBB76_11885: VWA domain-containing protein [K16257]
GBB76_11890: hypothetical protein [K16258]
GBB76_11895: VWA domain-containing protein [K16259]

Modules complete in this genome:
Valine/isoleucine biosynthesis, pyruvate => valine / 2-oxobutanoate => isoleucine (M00019)
Serine biosynthesis, glycerate-3P => serine (M00020)
Cysteine biosynthesis, serine => cysteine (M00021)
Shikimate pathway, phosphoenolpyruvate + erythrose-4P => chorismate (M00022)
Tryptophan biosynthesis, chorismate => tryptophan (M00023)
Histidine biosynthesis, PRPP => histidine (M00026)
Ornithine biosynthesis, glutamate => ornithine (M00028)
De novo purine biosynthesis, PRPP + glutamine => IMP (M00048)
Adenine ribonucleotide biosynthesis, IMP => ADP,ATP (M00049)
Guanine ribonucleotide biosynthesis, IMP => GDP,GTP (M00050)
Pyrimidine ribonucleotide biosynthesis, UMP => UDP/UTP,CDP/CTP (M00052)
Cytochrome c oxidase, cbb3-type (M00156)
C1-unit interconversion, prokaryotes (M00140)
NADH:quinone oxidoreductase, prokaryotes (M00144)
Succinate dehydrogenase, prokaryotes (M00149)
Citrate cycle, first carbon oxidation, oxaloacetate => 2-oxoglutarate (M00010)
Citrate cycle, second carbon oxidation, 2-oxoglutarate => oxaloacetate (M00011)
Glyoxylate cycle (M00012)
Glycolysis, core module involving three-carbon compounds (M00002)
Gluconeogenesis, oxaloacetate => fructose-6P (M00003)
Pentose phosphate pathway (Pentose phosphate cycle) (M00004)
PRPP biosynthesis, ribose-5P => PRPP (M00005)
Pentose phosphate pathway, oxidative phase, glucose-6P => ribulose-5P (M00006)
Glutathione biosynthesis, glutamate => glutathione (M00118)
Pentose phosphate pathway, non-oxidative phase, fructose-6P => ribose-5P (M00007)
Entner-Doudoroff pathway, glucose-6P => glyceraldehyde-3P + pyruvate (M00008)
Citrate cycle (TCA cycle, Krebs cycle) (M00009)
Proline biosynthesis, glutamate => proline (M00015)
Lysine biosynthesis, succinyl-DAP pathway, aspartate => lysine (M00016)
Methionine biosynthesis, aspartate => homoserine => methionine (M00017)
Threonine biosynthesis, aspartate => homoserine => threonine (M00018)
Coenzyme A biosynthesis, pantothenate => CoA (M00120)
Propanoyl-CoA metabolism, propanoyl-CoA => succinyl-CoA (M00741)
Cytochrome bc1 complex respiratory unit (M00151)
Cytochrome c oxidase, prokaryotes (M00155)
UDP-Glc biosynthesis, Glc => UDP-Glc (M00549)
Betaine biosynthesis, choline => betaine (M00555)
Cytochrome o ubiquinol oxidase (M00417)
Sulfur oxidation, SOX system, thiosulfate => sulfate (M00595)
Isoleucine biosynthesis, threonine => 2-oxobutanoate => isoleucine (M00570)
F-type ATPase, prokaryotes and chloroplasts (M00157)
Phosphate acetyltransferase-acetate kinase pathway, acetyl-CoA => acetate (M00579)
Leucine biosynthesis, 2-oxoisovalerate => 2-oxoisocaproate (M00432)
Fatty acid biosynthesis, initiation (M00082)
Fatty acid biosynthesis, elongation (M00083)
CAM (Crassulacean acid metabolism), dark (M00168)
Pyruvate oxidation, pyruvate => acetyl-CoA (M00307)
Phosphatidylcholine (PC) biosynthesis, PE => PC (M00091)
Phosphatidylethanolamine (PE) biosynthesis, PA => PS => PE (M00093)
Reductive pentose phosphate cycle (Calvin cycle) (M00165)
CAM (Crassulacean acid metabolism), light (M00169)
Arginine biosynthesis, ornithine => arginine (M00844)
dTDP-L-Rha biosynthesis, Glc-1P => dTDP-L-Rha (M00793)
Glycogen biosynthesis, glucose-1P => glycogen/starch (M00854)
Lipoic acid biosynthesis, plants and bacteria, octanoyl-ACP => dihydrolipoyl-E2/H (M00881)
Molybdenum cofactor biosynthesis, GTP => molybdenum cofactor (M00880)
Betaine degradation, bacteria, betaine => pyruvate (M00975)
Proline degradation, proline => glutamate (M00970)
UDP-GlcNAc biosynthesis, prokaryotes, Fru-6P => UDP-GlcNAc (M00909)
UDP-MurNAc biosynthesis, Fru-6P => UDP-MurNAc (M00995)
UDP-GlcA/GalA biosynthesis, UDP-Glc => UDP-GlcA => UDP-GalA (M00999)
GDP-Man biosynthesis, Fru-6P => GDP-Man (M01000)
